Exchange and demand reactions in [Clostridium] sp. CAG:245 & CIM:MAG 941 (metagenomic species pangenome msp_0546)
Subsystem of Gut microbiome atlas model msp_0546, a genome-scale metabolic model of [Clostridium] sp. CAG:245 & CIM:MAG 941 (metagenomic species pangenome msp_0546). It holds 126 reactions.

Boundary reactions, boundary, both ways: Cl-; Cu2+; Mg; Ca2+; H2O; H2; Fe2+; fe3; L-Alanine; L-Arginine; L-Asparagine; L-Aspartate; L-Cysteine; L-Glutamate; L-Glutamine; L-Histidine; L-Isoleucine; L-Leucine; L-Lysine; L-Methionine; L-Phenylalanine; L-Threonine; L-Tryptophan; L-Tyrosine; L-Valine; Glycine; L-Proline; Mn2+; Co2+; Folate; H+; Zn2+; L-Serine.

Boundary reactions, boundary, closed by default: Sulfate; NH3; Nitrite; O2; H2S; Amylotriose; BIOT; Cytidine; Cytosine; D-Alanine; Deoxyguanosine; Deoxyinosine; Deoxyuridine; Glycerol; GSH; Guanine; Homocysteine; L-Inositol; Ornithine; PPi; XAN; 5'-Deoxyadenosine; Citrate; Cys-Gly; Glycolaldehyde; Maltohexaose; Methanol; N-Acetyl-D-glucosamine; Putrescine; Sorbitol; Spermidine; Taurine; Thiamin; Oxidized glutathione; Adenine; Nicotinamide; 4-Hydroxybenzoate; D-Glutamate; N-Acetyl-D-mannosamine; Siroheme; Menaquinone 7; 2-Demethylmenaquinone 8; Menaquinone 8; Ubiquinone-8; Neu5Ac; Nicotinamide ribonucleotide; 1,2-Diacyl-sn-glycerol dioctadecanoyl; L-Fucose; Arabinan; Amylose; Melitose; H2O2; NO; Sulfite.

Boundary reactions, boundary, leaves the system: Biomass; Butyrate; D-Lactate; Ethanol; Formate; Propionate; CO2; Acetate; Succinate; (S,S)-2,3-Butanediol; Acetaldehyde; Choline; Acetoacetate; Fumarate; indol; Isovaleric acid.

Boundary reactions, boundary, enters the system: Phosphate; D-Glucose; Adenosine; AMP; Deoxyadenosine; Deoxycytidine; D-Ribose; Heme; HYXN; Inosine; L-Arabinose; Maltose; Niacin; Pyridoxal; Riboflavin; Sucrose; Thymidine; Uracil; Uridine; PAN; D-Fructose; D-Mannose; Starch.